Monobactam biosynthesis - Cutibacterium acnes C1
KEGG pathway pacc00261
Organism: Cutibacterium acnes C1 (Prokaryotes > Bacteria > Actinomycetota > Cutibacterium)
Projected from a reference pathway through KEGG orthologs, so not all of it need apply to this organism.
Class: Metabolism > Biosynthesis of other secondary metabolites

Reactions
* L-Aspartate => 4-Phospho-L-aspartate. ATP + L-Aspartate <=> ADP + 4-Phospho-L-aspartate (R00480, EC 2.7.2.4). Catalysed by aspartate kinase: PAC1_10935.
* Pyruvate + L-Aspartate 4-semialdehyde => (2S,4S)-4-Hydroxy-2,3,4,5-tetrahydrodipicolinate. L-Aspartate 4-semialdehyde + Pyruvate <=> (2S,4S)-4-Hydroxy-2,3,4,5-tetrahydrodipicolinate + H2O (R10147, EC 4.3.3.7). Catalysed by 4-hydroxy-tetrahydrodipicolinate synthase: PAC1_03340, PAC1_10205.
* (2S,4S)-4-Hydroxy-2,3,4,5-tetrahydrodipicolinate => 2,3,4,5-Tetrahydrodipicolinate. 2,3,4,5-Tetrahydrodipicolinate + NAD+ + H2O <=> (2S,4S)-4-Hydroxy-2,3,4,5-tetrahydrodipicolinate + NADH + H+ (R04198, EC 1.17.1.8). Catalysed by 4-hydroxy-tetrahydrodipicolinate reductase: PAC1_07755.
* (2S,4S)-4-Hydroxy-2,3,4,5-tetrahydrodipicolinate => 2,3,4,5-Tetrahydrodipicolinate. 2,3,4,5-Tetrahydrodipicolinate + NADP+ + H2O <=> (2S,4S)-4-Hydroxy-2,3,4,5-tetrahydrodipicolinate + NADPH + H+ (R04199, EC 1.17.1.8). Catalysed by 4-hydroxy-tetrahydrodipicolinate reductase: PAC1_07755.

Other genes on the map
* PAC1_01645: aspartate-semialdehyde dehydrogenase [K00133; EC 1.2.1.11]
